Organism: Saccharomyces cerevisiae S288C
Source: YMDB

Proteins:
Probable 1-acyl-sn-glycerol-3-phosphate acyltransferase (SLC1, YDL052C, P33333); Glycerol-3-phosphate O-acyltransferase 1 (GPT1, YBL011W, P32784); Glycerol-3-phosphate O-acyltransferase 2 (GPT2, YKR067W, P36148); Lysophospholipid acyltransferase (ALE1, YOR175C, Q08548); CDP-diacylglycerol--glycerol-3-phosphate 3-phosphatidyltransferase (PGS1, YCL004W, P25578); Phosphatidate cytidylyltransferase (CDS1, YBR029C, P38221); Cardiolipin synthase (CRD1, YDL142C, Q07560); Lipase 5 (TGL5, YOR081C, Q12043); Lipase 4 (TGL4, YKR089C, P36165); Phosphatidylglycerophosphatase GEP4, mitochondrial (GEP4, YHR100C, P38812); Taz1p (N1NWI7); Cld1p (N1P9W4); Mitochondrial distribution and morphology protein 35 (MDM35, YKL053C-A, O60200); Mitochondrial distribution and morphology protein 10 (MDM10, YAL010C, P18409); Maintenance of mitochondrial morphology protein 1 (MMM1, YLL006W, P41800); Mitochondrial distribution and morphology protein 34 (MDM34, YGL219C, P53083); Phosphatidate cytidylyltransferase, mitochondrial (TAM41, YGR046W, P53230); Protein UPS1, mitochondrial (UPS1, YLR193C, Q05776); Lysophosphatidic acid:oleoyl-CoA acyltransferase 1 (LOA1, YPR139C, Q06508); Mitochondrial distribution and morphology protein 12 (MDM12, YOL009C, Q92328)

Metabolites:
Coenzyme A; Glycerol 3-phosphate; Pyrophosphate; LPA(16:0/0:0); Cytidine triphosphate; Palmityl-CoA; Dihydroxyacetone phosphate; Cytidine monophosphate; NADPH; NADP; hexadec-2-enoyl-CoA; palmitoyl-CoA; hydron; water; phosphate; PA(16:0/16:1(9Z)); CL(12:0/14:0/16:1(9Z)/24:1(11Z)); 1-MLCL(0:0/12:0/14:0/16:1(9Z)); 2-MLCL(12:0/14:0/16:1(9Z)/0:0); CDP-DG(12:0/14:0); CDP-DG(16:1(9Z)/24:1(11Z)); PA(12:0/14:0); PGP(16:0/16:0); PG(16:0/16:0); Glycerone phosphate

Reactions of these enzymes among the pathway's metabolites:
1. PA(12:0/14:0) + Hydrogen Ion + Cytidine triphosphate => Pyrophosphate + CDP-DG(12:0/14:0); enzyme: Phosphatidate cytidylyltransferase (CDS1), Phosphatidate cytidylyltransferase, mitochondrial (TAM41)
2. CDP-DG(12:0/14:0) + Glycerol 3-phosphate => PGP(16:0/16:0) + Hydrogen Ion + Cytidine monophosphate; enzyme: CDP-diacylglycerol--glycerol-3-phosphate 3-phosphatidyltransferase (PGS1)
3. PGP(16:0/16:0) + water => phosphate + PG(16:0/16:0); enzyme: Phosphatidylglycerophosphatase GEP4, mitochondrial (GEP4)
4. PG(16:0/16:0) + CDP-DG(16:1(9Z)/24:1(11Z)) => Cytidine monophosphate + Hydrogen Ion + CL(12:0/14:0/16:1(9Z)/24:1(11Z)); enzyme: Cardiolipin synthase (CRD1)
5. CL(12:0/14:0/16:1(9Z)/24:1(11Z)) => 1-MLCL(0:0/12:0/14:0/16:1(9Z)); enzyme: Cld1p (N1P9W4)
6. 2-MLCL(12:0/14:0/16:1(9Z)/0:0) => CL(12:0/14:0/16:1(9Z)/24:1(11Z)); enzyme: Taz1p (N1NWI7)

Pathway: Cardiolipin Biosynthesis CL(12:0/14:0/16:1(9Z)/24:1(11Z)) (PW006243)